One carbon pool by folate - Pseudomonas aeruginosa B18
KEGG pathway sech00670
Organism: Pseudomonas aeruginosa B18 (Prokaryotes > Bacteria > other Gammaproteobacteria > Pseudomonas)
The steps and any description are KEGG's general ones. This genome's genes are matched to them by orthology.
Class: Metabolism > Metabolism of cofactors and vitamins

Betaine biosynthesis, choline => betaine (module M00555, complete in this genome)
(1) Choline => Betaine aldehyde. Choline + Acceptor <=> Betaine aldehyde + Reduced acceptor (R01025, EC 1.1.99.1). Catalysed by choline dehydrogenase: B18_08910.
(2) Betaine aldehyde => Betaine. Betaine aldehyde + NAD+ + H2O <=> Betaine + NADH + 2 H+ (R02565, EC 1.2.1.8). Catalysed by betaine-aldehyde dehydrogenase: B18_08905. Alternatively: Betaine aldehyde + NADP+ + H2O <=> Betaine + NADPH + 2 H+ (R02566, EC 1.2.1.8). Catalysed by betaine-aldehyde dehydrogenase: B18_08905.

Cysteine biosynthesis, homocysteine + serine => cysteine (module M00338, complete in this genome)
(1) L-Serine + L-Homocysteine => L-Cystathionine. L-Serine + L-Homocysteine <=> L-Cystathionine + H2O (R01290, EC 4.2.1.22). Catalysed by cystathionine beta-synthase: B18_05870.
(2) L-Cystathionine => L-Cysteine. L-Cystathionine + H2O <=> L-Cysteine + Ammonia + 2-Oxobutanoate (R01001, EC 4.4.1.1). Catalysed by cystathionine gamma-lyase: B18_05865.

Methionine degradation (module M00035, partly present)
(1) L-Methionine => S-Adenosyl-L-methionine. Orthophosphate + Diphosphate + S-Adenosyl-L-methionine <=> ATP + L-Methionine + H2O (R00177, EC 2.5.1.6). Catalysed by S-adenosylmethionine synthetase: B18_05135.
(2) S-Adenosyl-L-methionine => S-Adenosyl-L-homocysteine. Reaction R04858. No gene is listed for this step.
(3) S-Adenosyl-L-homocysteine => L-Homocysteine. S-Adenosyl-L-homocysteine + H2O <=> Adenosine + L-Homocysteine (R00192, EC 3.13.2.1). Catalysed by adenosylhomocysteinase: B18_05705.
(4) L-Serine + L-Homocysteine => L-Cystathionine. Reaction R01290 (B18_05870), as in step 1 of module M00338.

C1-unit interconversion, prokaryotes (module M00140, partly present)
(1) Tetrahydrofolate <=> 5,10-Methylenetetrahydrofolate. 5,10-Methylenetetrahydrofolate + Glycine + H2O <=> Tetrahydrofolate + L-Serine (R00945, EC 2.1.2.1). Catalysed by glycine hydroxymethyltransferase: B18_08690, B18_13005, B18_24305.
(2) 5,10-Methylenetetrahydrofolate <=> 5,10-Methenyltetrahydrofolate. 5,10-Methylenetetrahydrofolate + NADP+ <=> 5,10-Methenyltetrahydrofolate + NADPH (R01220, EC 1.5.1.5). Catalysed by methylenetetrahydrofolate dehydrogenase (NADP+) / methenyltetrahydrofolate cyclohydrolase: B18_20805.
(3) 5,10-Methenyltetrahydrofolate <=> 10-Formyltetrahydrofolate. 5,10-Methenyltetrahydrofolate + H2O <=> 10-Formyltetrahydrofolate + H+ (R01655, EC 3.5.4.9). Catalysed by methylenetetrahydrofolate dehydrogenase (NADP+) / methenyltetrahydrofolate cyclohydrolase: B18_20805.
(4) 10-Formyltetrahydrofolate <=> Tetrahydrofolate. Reaction R00943. No gene is listed for this step.

Further reactions
- 5-Methyltetrahydrofolate <=> Tetrahydrofolate. 5-Methyltetrahydrofolate + L-Homocysteine <=> Tetrahydrofolate + L-Methionine (R00946, EC 2.1.1.13). Catalysed by 5-methyltetrahydrofolate--homocysteine methyltransferase: B18_21090.
- Tetrahydrofolate <=> 5,10-Methylenetetrahydrofolate. [Protein]-S8-aminomethyldihydrolipoyllysine + Tetrahydrofolate <=> Dihydrolipoylprotein + 5,10-Methylenetetrahydrofolate + Ammonia (R04125, EC 2.1.2.10). Catalysed by glycine cleavage system T protein (aminomethyltransferase): B18_09730, B18_24295.
- 5,10-Methylenetetrahydrofolate <=> Dihydrofolate. dUMP + 5,10-Methylenetetrahydrofolate <=> Dihydrofolate + dTMP (R02101, EC 2.1.1.45). Catalysed by thymidylate synthase: B18_06165.
- Dihydrofolate <=> Tetrahydrofolate. Tetrahydrofolate + NAD+ <=> Dihydrofolate + NADH + H+ (R00936, EC 1.5.1.3). Catalysed by dihydrofolate reductase: B18_06125; dihydromonapterin reductase / dihydrofolate reductase: B18_00235.
- Dihydrofolate <=> Tetrahydrofolate. Tetrahydrofolate + NADP+ <=> Dihydrofolate + NADPH + H+ (R00939, EC 1.5.1.3). Catalysed by dihydrofolate reductase: B18_06125; dihydromonapterin reductase / dihydrofolate reductase: B18_00235.
- 5,10-Methylenetetrahydrofolate => 5-Methyltetrahydrofolate. 5-Methyltetrahydrofolate + NAD+ <=> 5,10-Methylenetetrahydrofolate + NADH + H+ (R07168, EC 1.5.1.54). Catalysed by methylenetetrahydrofolate reductase (NADH): B18_05715.
- 5,10-Methenyltetrahydrofolate => Folinic acid. Folinic acid <=> 5,10-Methenyltetrahydrofolate + H2O (R02300, EC 2.1.2.10). Catalysed by glycine cleavage system T protein (aminomethyltransferase): B18_09730, B18_24295.
- Folinic acid => 5,10-Methenyltetrahydrofolate. ATP + Folinic acid + H+ <=> ADP + Orthophosphate + 5,10-Methenyltetrahydrofolate (R02301, EC 6.3.3.2). Catalysed by 5-formyltetrahydrofolate cyclo-ligase: B18_09665.
- 5,10-Methenyltetrahydrofolate => Tetrahydrofolate. 5'-Phosphoribosylglycinamide + 5,10-Methenyltetrahydrofolate + H2O <=> 5'-Phosphoribosyl-N-formylglycinamide + Tetrahydrofolate (R04326, EC 2.1.2.2). Catalysed by phosphoribosylglycinamide formyltransferase 1: B18_16395.
- 10-Formyltetrahydrofolate => Tetrahydrofolate. 10-Formyltetrahydrofolate + H2O <=> Formate + Tetrahydrofolate (R00944, EC 3.5.1.10). Catalysed by formyltetrahydrofolate deformylase: B18_08665, B18_14790.
- 10-Formyltetrahydrofolate <=> Tetrahydrofolate. 10-Formyltetrahydrofolate + 5'-Phosphoribosylglycinamide <=> Tetrahydrofolate + 5'-Phosphoribosyl-N-formylglycinamide (R04325, EC 2.1.2.2). Catalysed by phosphoribosylglycinamide formyltransferase 1: B18_16395.
- 10-Formyltetrahydrofolate <=> Tetrahydrofolate. 10-Formyltetrahydrofolate + 1-(5'-Phosphoribosyl)-5-amino-4-imidazolecarboxamide <=> Tetrahydrofolate + 1-(5'-Phosphoribosyl)-5-formamido-4-imidazolecarboxamide (R04560, EC 2.1.2.3). Catalysed by phosphoribosylaminoimidazolecarboxamide formyltransferase / IMP cyclohydrolase: B18_11590.
- Folate => Tetrahydrofolate. Tetrahydrofolate + 2 NAD+ <=> Folate + 2 NADH + 2 H+ (R00937, EC 1.5.1.3). Catalysed by dihydrofolate reductase: B18_06125.
- Folate => Tetrahydrofolate. Tetrahydrofolate + 2 NADP+ <=> Folate + 2 NADPH + 2 H+ (R00940, EC 1.5.1.3). Catalysed by dihydrofolate reductase: B18_06125.
- Folate <=> Dihydrofolate. Dihydrofolate + NAD+ <=> Folate + NADH + H+ (R02235, EC 1.5.1.3). Catalysed by dihydrofolate reductase: B18_06125.
- Folate <=> Dihydrofolate. Dihydrofolate + NADP+ <=> Folate + NADPH + H+ (R02236, EC 1.5.1.3). Catalysed by dihydrofolate reductase: B18_06125.

Other genes on the map
- B18_09740: glycine dehydrogenase [K00281; EC 1.4.4.2]
- B18_24310: glycine dehydrogenase [K00281; EC 1.4.4.2]
- B18_11720: dihydrolipoamide dehydrogenase [K00382; EC 1.8.1.4]
- B18_19720: dihydrolipoamide dehydrogenase [K00382; EC 1.8.1.4]
- B18_23325: dihydrolipoamide dehydrogenase [K00382; EC 1.8.1.4]
- B18_09735: glycine cleavage system H protein [K02437]
- B18_11965: glycine cleavage system protein H [K02437]
- B18_24315: glycine cleavage system H protein [K02437]

Modules complete in this genome
- Tetrahydrofolate biosynthesis, GTP => THF (M00126)
- Cysteine biosynthesis, homocysteine + serine => cysteine (M00338)
- Betaine biosynthesis, choline => betaine (M00555)
- Glycine cleavage system (M00621)
